Pathway: Bacterial chemotaxis - Paenibacillus sp. YPG26
KEGG pathway payg02030
Organism: Paenibacillus sp. YPG26 (Prokaryotes > Bacteria > Bacilli > Paenibacillus)
Projected from a reference pathway through KEGG orthologs, so not all of it need apply to this organism.
Only part of this genome's gene assignments is listed here.
Class: Cellular Processes > Cell motility

## Interactions and regulation (reference wiring, genes placed by orthology)
LDO05_02645 [cheA]/LDO05_10345 [cheA]/LDO05_12095 [cheA] activates LDO05_12145 [cheY] and LDO05_10330 [cheB]/LDO05_12100 [cheB] by phosphorylation.
LDO05_12145 [cheY] acts indirectly on the complex of fliM + fliG.
D-Ribose activates LDO05_06305 [rbsB]/LDO05_08845 [rbsB].

## Genes
fliG (LDO05_12210): flagellar motor switch protein FliG [K02410]
fliM (LDO05_12155): flagellar motor switch protein FliM [K02416]
LDO05_02645: sensor histidine kinase [K03407; EC 2.7.13.3]
LDO05_10345: chemotaxis protein CheW [K03407; EC 2.7.13.3]
LDO05_12095: chemotaxis protein CheA [K03407; EC 2.7.13.3]
LDO05_12080: chemotaxis protein CheD [K03411; EC 3.5.1.44]
LDO05_10330: chemotaxis response regulator protein-glutamate methylesterase [K03412; EC 3.1.1.61, 3.5.1.44]
LDO05_12100: response regulator [K03412; EC 3.1.1.61, 3.5.1.44]
LDO05_12145: response regulator [K03413]
LDO05_06305: substrate-binding domain-containing protein [K10439]
LDO05_08845: substrate-binding domain-containing protein [K10439]
